Degradation of aromatic compounds - Streptomyces cyaneogriseus
KEGG pathway scw01220
Organism: Streptomyces cyaneogriseus (Prokaryotes > Bacteria > Actinomycetota > Streptomyces)
Genes are placed on KEGG's reference pathway by orthology. The organism may not use every step.
Class: Pathway map

Microorganisms are known to be capable of degrading diverse chemical substances including man-made chemicals in the environment that are mostly aromatic compounds. This diagram illustrates combination patterns of reaction modules for biodegradation of aromatic compounds, consisting of three main types of ring dihydroxylation modules, followed by meta- or ortho-cleavage modules, together with an optional preprocessing module for converting methyl group to carboxyl group on the aromatic ring.

[Reactions]
- Catechol => 2-Hydroxymuconate semialdehyde. Catechol + Oxygen <=> 2-Hydroxymuconate semialdehyde (R00816, EC 1.13.11.2). Catalysed by catechol 2,3-dioxygenase: TU94_29785.
- 4-Hydroxy-2-oxopentanoate => Pyruvate + Acetaldehyde. Acetaldehyde + Pyruvate <=> 4-Hydroxy-2-oxopentanoate (R00750, EC 4.1.3.39). Catalysed by 4-hydroxy 2-oxovalerate aldolase: TU94_05480.
- 4-Methylcatechol => 2-Hydroxy-5-methyl-cis,cis-muconic semialdehyde. 4-Methylcatechol + Oxygen <=> 2-Hydroxy-5-methyl-cis,cis-muconic semialdehyde (R05295, EC 1.13.11.2). Catalysed by catechol 2,3-dioxygenase: TU94_29785.
- trans-Cinnamate => cis-3-(3-Carboxyethenyl)-3,5-cyclohexadiene-1,2-diol. trans-Cinnamate + Oxygen + NADH + H+ <=> cis-3-(3-Carboxyethenyl)-3,5-cyclohexadiene-1,2-diol + NAD+ (R06783, EC 1.14.12.19). Catalysed by 3-phenylpropionate/trans-cinnamate dioxygenase ferredoxin reductase component: TU94_09120, TU94_10650; 3-phenylpropionate/trans-cinnamate dioxygenase ferredoxin component: TU94_08170.
- trans-3-Hydroxycinnamate => trans-2,3-Dihydroxycinnamate. trans-3-Hydroxycinnamate + Oxygen + NADH + H+ <=> trans-2,3-Dihydroxycinnamate + H2O + NAD+ (R06787, EC 1.14.13.127). Catalysed by 3-(3-hydroxy-phenyl)propionate hydroxylase: TU94_24450.
- p-Tolualdehyde => Toluate. p-Tolualdehyde + NADP+ + H2O <=> Toluate + NADPH + H+ (R05289, EC 1.2.1.28). Catalysed by benzaldehyde dehydrogenase (NAD): TU94_01300.
- 2-Methylbenzaldehyde => o-Toluate. 2-Methylbenzaldehyde + NADP+ + H2O <=> o-Toluate + NADPH + H+ (R05663, EC 1.2.1.28). Catalysed by benzaldehyde dehydrogenase (NAD): TU94_01300.
- 3-Methylbenzaldehyde => m-Methylbenzoate. 3-Methylbenzaldehyde + NADP+ + H2O <=> m-Methylbenzoate + NADPH + H+ (R05664, EC 1.2.1.28). Catalysed by benzaldehyde dehydrogenase (NAD): TU94_01300.
- 5-Carboxymethyl-2-hydroxymuconate <=> 5-Carboxy-2-oxohept-3-enedioate (R04379, EC 5.3.3.10). Catalysed by 5-carboxymethyl-2-hydroxymuconate isomerase: TU94_09615, TU94_29455.
- 2-Oxo-2,3-dihydrofuran-5-acetate => 3-Oxoadipate. 2-Oxo-2,3-dihydrofuran-5-acetate + H2O <=> 3-Oxoadipate (R02991, EC 3.1.1.24). Catalysed by 3-oxoadipate enol-lactonase / 4-carboxymuconolactone decarboxylase: TU94_27090, TU94_28735.
- Benzaldehyde => Benzoate. Benzaldehyde + NAD+ + H2O <=> Benzoate + NADH + H+ (R01419, EC 1.2.1.28). Catalysed by benzaldehyde dehydrogenase (NAD): TU94_01300.
- 3,4-Dihydroxybenzoate => 3-Carboxy-cis,cis-muconate. 3,4-Dihydroxybenzoate + Oxygen <=> 3-Carboxy-cis,cis-muconate (R01631, EC 1.13.11.3). Catalysed by protocatechuate 3,4-dioxygenase, alpha subunit: TU94_28745; protocatechuate 3,4-dioxygenase, beta subunit: TU94_28750.
- 3-Carboxy-cis,cis-muconate => 2-Carboxy-2,5-dihydro-5-oxofuran-2-acetate. 2-Carboxy-2,5-dihydro-5-oxofuran-2-acetate <=> 3-Carboxy-cis,cis-muconate (R03307, EC 5.5.1.2). Catalysed by 3-carboxy-cis,cis-muconate cycloisomerase: TU94_28740.
- 2-Carboxy-2,5-dihydro-5-oxofuran-2-acetate => 2-Oxo-2,3-dihydrofuran-5-acetate. 2-Carboxy-2,5-dihydro-5-oxofuran-2-acetate <=> 2-Oxo-2,3-dihydrofuran-5-acetate + CO2 (R03470, EC 4.1.1.44). Catalysed by 3-oxoadipate enol-lactonase / 4-carboxymuconolactone decarboxylase: TU94_27090, TU94_28735.
- 4-Hydroxybenzoate => 3,4-Dihydroxybenzoate. 4-Hydroxybenzoate + Oxygen + NADPH + H+ <=> 3,4-Dihydroxybenzoate + NADP+ + H2O (R01298, EC 1.14.13.2). Catalysed by p-hydroxybenzoate 3-monooxygenase: TU94_05270, TU94_13515.
- 2,3-Dihydroxytoluene => 2-Hydroxy-6-keto-2,4-heptadienoate. 2,3-Dihydroxytoluene + Oxygen <=> 2-Hydroxy-6-keto-2,4-heptadienoate (R04089, EC 1.13.11.2). Catalysed by catechol 2,3-dioxygenase: TU94_29785.
- 3-Hydroxybenzaldehyde => 3-Hydroxybenzoate. 3-Hydroxybenzaldehyde + NAD+ + H2O <=> 3-Hydroxybenzoate + NADH + H+ (R07667, EC 1.2.1.28). Catalysed by benzaldehyde dehydrogenase (NAD): TU94_01300.
- Phenol => 4-Hydroxybenzoate. 4-Hydroxybenzoate <=> Phenol + CO2 (R01238, EC 4.1.1.61). Catalysed by vanillate/4-hydroxybenzoate decarboxylase subunit C: TU94_32015; flavin prenyltransferase: TU94_18865, TU94_32010; vanillate/4-hydroxybenzoate decarboxylase subunit D: TU94_32020.
- epsilon-Caprolactone => 6-Hydroxyhexanoic acid. epsilon-Caprolactone + H2O <=> 6-Hydroxyhexanoic acid (R03751, EC 3.1.1.17). Catalysed by gluconolactonase: TU94_11935.
- Adipate semialdehyde => Adipate. Adipate semialdehyde + NADP+ + H2O <=> Adipate + NADPH + H+ (R05099, EC 1.2.1.4). Catalysed by NADP-dependent aldehyde dehydrogenase: TU94_07955.
- 3-Vinylcatechol => 2-Hydroxy-6-oxoocta-2,4,7-trienoate. 3-Vinylcatechol + Oxygen <=> 2-Hydroxy-6-oxoocta-2,4,7-trienoate (R05404, EC 1.13.11.2). Catalysed by catechol 2,3-dioxygenase: TU94_29785.
- 2,4-Dichlorophenol => 3,5-Dichlorocatechol. 2,4-Dichlorophenol + Oxygen + NADPH + H+ <=> 3,5-Dichlorocatechol + NADP+ + H2O (R03997, EC 1.14.13.20). Catalysed by 2,4-dichlorophenol 6-monooxygenase: TU94_32215.
- 2-Chloromaleylacetate => 2-Maleylacetate. 2-Chloromaleylacetate + NADH <=> 2-Maleylacetate + NAD+ + Cl- (R05355, EC 1.3.1.32). Catalysed by maleylacetate reductase: TU94_32210.
- 4-Chlorophenol => 4-Chlorocatechol. 4-Chlorophenol + Oxygen + NADPH + H+ <=> 4-Chlorocatechol + NADP+ + H2O (R05441, EC 1.14.13.20). Catalysed by 2,4-dichlorophenol 6-monooxygenase: TU94_32215.
- 3-(3-Hydroxyphenyl)propanoic acid => 3-(2,3-Dihydroxyphenyl)propanoate. 3-(3-Hydroxyphenyl)propanoic acid + Oxygen + NADH + H+ <=> 3-(2,3-Dihydroxyphenyl)propanoate + H2O + NAD+ (R06786, EC 1.14.13.127). Catalysed by 3-(3-hydroxy-phenyl)propionate hydroxylase: TU94_24450.
- Phenylpropanoate => cis-3-(Carboxy-ethyl)-3,5-cyclo-hexadiene-1,2-diol. Phenylpropanoate + Oxygen + NADH + H+ <=> cis-3-(Carboxy-ethyl)-3,5-cyclo-hexadiene-1,2-diol + NAD+ (R06782, EC 1.14.12.19). Catalysed by 3-phenylpropionate/trans-cinnamate dioxygenase ferredoxin reductase component: TU94_09120, TU94_10650; 3-phenylpropionate/trans-cinnamate dioxygenase ferredoxin component: TU94_08170.
- 1-Hydroxymethylnaphthalene => 1-Naphthaldehyde. 1-Hydroxymethylnaphthalene + NAD+ <=> 1-Naphthaldehyde + NADH + H+ (R06917, EC 1.1.1.1). Catalysed by S-(hydroxymethyl)glutathione dehydrogenase / alcohol dehydrogenase: TU94_07225; alcohol dehydrogenase, propanol-preferring: TU94_01660.
- (2-Naphthyl)methanol => 2-Naphthaldehyde. (2-Naphthyl)methanol + NAD+ <=> 2-Naphthaldehyde + NADH + H+ (R06927, EC 1.1.1.1). Catalysed by S-(hydroxymethyl)glutathione dehydrogenase / alcohol dehydrogenase: TU94_07225; alcohol dehydrogenase, propanol-preferring: TU94_01660.
- 2-Bromomaleylacetate => 2-Maleylacetate. 2-Bromomaleylacetate + NADH + H+ <=> 2-Maleylacetate + NAD+ + Bromide (R07781, EC 1.3.1.32). Catalysed by maleylacetate reductase: TU94_32210.
